Pathway: Phosphotransferase system (PTS) - rtea
KEGG pathway rtea02060
Organism: rtea
The steps and any description are KEGG's general ones. This genome's genes are matched to them by orthology.
Class: Environmental Information Processing > Membrane transport

Genes
  HK414_25550: HPr family phosphocarrier protein [K02784]
